One subsystem of AGORA2 Ruminococcaceae nov ERR1022313, a genome-scale metabolic model of Ruminococcaceae nov ERR1022313, version 2.01: 10 reactions and 13 genes.

1. 1-deoxy-D-xylulose 5-phosphate synthase, EC 4.1.3.37
   Glyceraldehyde 3-phosphate + H+ + Pyruvate => CO2 + 1-deoxy-D-xylulose 5-phosphate  (cytosol)
   Genes: ERR1022313.contigs.RAST.CDS.124 or ERR1022313.contigs.RAST.CDS.908 or ERR1022313.contigs.RAST.CDS.5368

2. 1-deoxy-D-xylulose reductoisomerase, reversible, EC 1.1.1.267
   1-deoxy-D-xylulose 5-phosphate + H+ + NADPH <=> 2-C-methyl-D-erythritol 4-phosphate + NADP+  (cytosol)
   Genes: ERR1022313.contigs.RAST.CDS.372 or ERR1022313.contigs.RAST.CDS.4934

3. 2-C-methyl-D-erythritol 4-phosphate cytidylyltransferase, EC 2.7.7.60
   2-C-methyl-D-erythritol 4-phosphate + CTP + H+ => 4-(cytidine 5-diphospho)-2-C-methyl-D-erythritol + Diphosphate  (cytosol)
   Genes: ERR1022313.contigs.RAST.CDS.335 or ERR1022313.contigs.RAST.CDS.2457

4. 4-(cytidine 5-diphospho)-2-C-methyl-D-erythritol kinase, EC 2.7.1.148
   4-(cytidine 5-diphospho)-2-C-methyl-D-erythritol + ATP => 2-phospho-4-(cytidine 5-diphospho)-2-C-methyl-D-erythritol + ADP + H+  (cytosol)
   Genes: ERR1022313.contigs.RAST.CDS.4612 or ERR1022313.contigs.RAST.CDS.2795

5. 2-C-methyl-D-erythritol 2,4-cyclodiphosphate synthase, EC 4.6.1.12
   2-phospho-4-(cytidine 5-diphospho)-2-C-methyl-D-erythritol => 2-C-methyl-D-erythritol 2,4-cyclodiphosphate + CMP  (cytosol)
   Genes: ERR1022313.contigs.RAST.CDS.3206 or ERR1022313.contigs.RAST.CDS.2800

6. 2C-methyl-D-erythritol 2,4 cyclodiphosphate dehydratase, EC 1.17.7.1
   2-C-methyl-D-erythritol 2,4-cyclodiphosphate + NADH => 1-hydroxy-2-methyl-2-(E)-butenyl 4-diphosphate + H2O + NAD+  (cytosol)
   Genes: ERR1022313.contigs.RAST.CDS.374 or ERR1022313.contigs.RAST.CDS.4936

7. 1-hydroxy-2-methyl-2-(E)-butenyl 4-diphosphate reductase (ipdp), EC 1.17.1.2
   1-hydroxy-2-methyl-2-(E)-butenyl 4-diphosphate + H+ + NADH => H2O + Isopentenyl diphosphate + NAD+  (cytosol)

8. all-trans-Heptaprenyltransferase, EC 2.5.1.90
   all-trans-Heptaprenyl diphosphate + Isopentenyl diphosphate => all-trans-Octaprenyl diphosphate + Diphosphate  (cytosol)

9. trans-hexaprenyltranstransferase, EC 2.5.1.30
   all-trans-Hexaprenyl diphosphate + Isopentenyl diphosphate => all-trans-Heptaprenyl diphosphate + Diphosphate  (cytosol)

10. Hexaprenyl-pyrophosphate-synthase, EC 2.5.1.83
   Farnesyl diphosphate + 3 Isopentenyl diphosphate => all-trans-Hexaprenyl diphosphate + 3 Diphosphate  (cytosol)

Genes: ERR1022313.contigs.RAST.CDS.4612, ERR1022313.contigs.RAST.CDS.2795, ERR1022313.contigs.RAST.CDS.372, ERR1022313.contigs.RAST.CDS.4934, ERR1022313.contigs.RAST.CDS.124, ERR1022313.contigs.RAST.CDS.908, ERR1022313.contigs.RAST.CDS.5368, ERR1022313.contigs.RAST.CDS.374, ERR1022313.contigs.RAST.CDS.4936, ERR1022313.contigs.RAST.CDS.3206, ERR1022313.contigs.RAST.CDS.2800, ERR1022313.contigs.RAST.CDS.335, ERR1022313.contigs.RAST.CDS.2457

Subsystem: Terpenoid backbone biosynthesis